Vitamin B12 metabolism in Clostridioides mangenotii TR
Subsystem of AGORA2 Clostridioides mangenotii TR, a genome-scale metabolic model of Clostridioides mangenotii TR, version 2.01. It holds 21 reactions and 10 genes.

- Adenosyl cobyrinate diamide + 4 ATP + 4 L-glutamine + 4 H2O -> adenosyl-cobyric acid + 4 ADP + 4 L-glutamate + 4 H+ + 4 phosphate in the cytosol. adenosylcobyric acid synthase (glutamine-hydrolysing) (EC 6.3.5.10), encoded by T473_RS0106740.
- adenosyl-cobyric acid + 1-Aminopropan-2-ol + ATP -> Adenosyl cobinamide + ADP + H+ + phosphate in the cytosol. adenosylcobinamide-phosphate synthase (EC 6.3.1.10), encoded by T473_RS0106750.
- Adenosyl cobinamide + ATP -> Adenosyl cobinamide phosphate + ADP + H+ in the cytosol. Adenosyl cobinamide kinase (EC 2.7.1.156), encoded by T473_RS0106725.
- Adenosyl cobinamide phosphate + GTP + H+ -> Adenosine-GDP-cobinamide + Diphosphate in the cytosol. Adenosyl cobinamide phosphate guanyltransferase (EC 2.7.1.156), encoded by T473_RS0106725.
- Adenosine-GDP-cobinamide + N1-(alpha-D-ribosyl)-5,6-dimethylbenzimidazole -> Adenosylcobalamin + GMP + H+ in the cytosol. Adenosylcobalamin 5-phosphate synthase (EC 3.1.3.73), encoded by T473_RS0106730.
- Adenosyl cobinamide + GTP -> Adenosyl cobinamide phosphate + GDP + H+ in the cytosol. Adenosyl cobinamide kinase (GTP) (EC 2.7.1.156), encoded by T473_RS0106725.
- ATP + Cobinamide + H+ <-> Adenosyl cobinamide + triphosphate(5-) in the cytosol. Cobinamide adenyltransferase (EC 2.5.1.17), no gene assigned.
- adenosyl-cobyric acid + D-1-Aminopropan-2-ol O-phosphate + ATP -> Adenosyl cobinamide phosphate + ADP + H+ + phosphate in the cytosol. adenosylcobinamide-phosphate synthase (EC 6.3.1.10), encoded by T473_RS0106750.
- cobalt-precorrin 8 <-> Cobyrinate in the cytosol. precorrin-8X methylmutase (EC 5.4.1.2), encoded by T473_RS0106765.
- 2 S-Adenosyl-L-methionine + Coproporphyrinogen III -> 2 CO2 + 2 5-Deoxyadenosine + 2 L-methionine + Protoporphyrinogen IX in the cytosol. Oxygen Independent coproporphyrinogen-III oxidase (EC 1.3.99.22), no gene assigned.
- S-Adenosyl-L-methionine + Precorrin 3B -> S-Adenosyl-L-homocysteine + 3 H+ + Precorrin 4 in the cytosol. precorrin-3B C17-methyltransferase (EC 2.1.1.131), encoded by T473_RS0106795.
- S-Adenosyl-L-methionine + Precorrin 4 -> S-Adenosyl-L-homocysteine + H+ + Precorrin 5 in the cytosol. precorrin-4 C11-methyltransferase (EC 2.1.1.133), encoded by T473_RS0106785.
- S-Adenosyl-L-methionine + dihydrosirohydrochlorin -> S-Adenosyl-L-homocysteine + H+ + Precorrin 3 A in the cytosol. precorrin-2 C20-methyltransferase (EC 2.1.1.130), encoded by T473_RS0106810.
- H+ + Precorrin 8 -> Hydrogenobyrinate in the cytosol. precorrin-8X methylmutase (EC 5.4.1.2), encoded by T473_RS0106765.
- N1-(5-Phospho-alpha-D-ribosyl)-5,6-dimethylbenzimidazole + H2O -> phosphate + N1-(alpha-D-ribosyl)-5,6-dimethylbenzimidazole in the cytosol. alpha-ribazole 5-phosphate phosphatase (EC 3.1.3.-), no gene assigned.
- Co2+ + sirohydrochlorin -> cobalt-precorrin 2 + H+ in the cytosol. sirohydrochlorin cobaltochelatase, irreversible (EC 4.99.1.3), encoded by T473_RS0106805.
- S-Adenosyl-L-methionine + cobalt-precorrin 2 -> S-Adenosyl-L-homocysteine + cobalt-precorrin 3 + H+ in the cytosol. precorrin-2 C20-methyltransferase (EC 2.1.1.130), encoded by T473_RS0106810.
- S-Adenosyl-L-methionine + cobalt-precorrin 3 -> S-Adenosyl-L-homocysteine + cobalt-precorrin 4 in the cytosol. precorrin-3B C17-methyltransferase (EC 2.1.1.131), encoded by T473_RS0106795.
- S-Adenosyl-L-methionine + cobalt-precorrin 4 -> S-Adenosyl-L-homocysteine + cobalt-precorrin 5 + H+ in the cytosol. precorrin-4 C11-methyltransferase (EC 2.1.1.133), encoded by T473_RS0106785.
- Fe2+ + sirohydrochlorin -> 3 H+ + Siroheme in the cytosol. sirohydrochlorin ferrochelatase (EC 2.1.1.107, 1.3.1.76, 4.99.1.4), encoded by T473_RS0106805.
- H+ + L-Threonine O-3-phosphate -> D-1-Aminopropan-2-ol O-phosphate + CO2 in the cytosol. threonine-phosphate decarboxylase (EC 4.1.1.81), encoded by T473_RS0106755.

Genes: T473_RS0106725, T473_RS0106750, T473_RS0106740, T473_RS0106730, T473_RS0106810, T473_RS0106795, T473_RS0106785, T473_RS0106765, T473_RS0106805, T473_RS0106755